Purine metabolism in an organism or community that the file does not name
Subsystem of 2015_04_16_model (marichards/methanococcus), a genome-scale metabolic model of an organism or community that the file does not name. It holds 30 reactions and 25 genes.
The model file names no subsystems; reactions are grouped by the subsystem or pathway that their identifiers have in BiGG, VMH, KEGG or MetaCyc, so a group may be only a fragment of its pathway.

reaction | equation | compartment | EC | gene rule | PMID
rxn05232_c0: Ribonucleotide reductase: ATP | Reduced thioredoxin + ATP -> Oxidized thioredoxin + H2O + dATP | cytosol | 1.17.4.2 | mmp0227 | -
rxn00839_c0: ATP:nucleoside-diphosphate phosphatransferase | ATP + dADP <-> ADP + dATP | cytosol | 2.7.4.6 | mmp0283 | -
rxn00835_c0: ATP:inosine 5'-phosphotransferase | ATP + Inosine <-> ADP + IMP | cytosol | 2.7.1.73 | mmp0418 | -
rxn00832_c0: IMP 1,2-hydrolase (decyclizing) | H2O + IMP <-> FAICAR | cytosol | 3.5.4.10 | mmp1373 or mmp1310 | -
rxn00834_c0: IMP:NAD+ oxidoreductase | H2O + NAD + IMP <-> H + NADH + XMP | cytosol | 1.1.1.205 | mmp0133 | -
rxn00917_c0: Xanthosine-5'-phosphate:L-glutamine amido-ligase (AMP-forming) | H2O + ATP + L-Glutamine + XMP -> H + PPi + L-Glutamate + AMP + GMP | cytosol | 6.3.5.2 | mmp0894 and mmp1445 | -
rxn00914_c0: ATP:inosine 5'-phosphotransferase | ATP + Guanosine <-> ADP + GMP | cytosol | 2.7.1.73 | mmp0418 | -
rxn00838_c0: IMP:L-aspartate ligase (GDP-forming) | L-Aspartate + GTP + IMP -> 2 H + Phosphate + Adenylosuccinate + GDP | cytosol | 6.3.4.4 | mmp1432 | -
rxn00800_c0: N6-(1,2-Dicarboxyethyl)AMP AMP-lyase | Adenylosuccinate <-> Fumarate + AMP | cytosol | 4.3.2.2 | mmp0971 | -
rxn03136_c0: 1-(5'-Phosphoribosyl)-5-amino-4-(N-succinocarboxamide)-imidazole | SAICAR <-> Fumarate + AICAR | cytosol | 4.3.2.2 | mmp0971 | -
rxn03137_c0: 10-Formyltetrahydrofolate:5'-phosphoribosyl-5-amino-4- | AICAR + 10-Formyltetrahydrofolate -> FAICAR + Tetrahydrofolate | cytosol | 2.1.2.3 | - | -
rxn03004_c0: 10-Formyltetrahydrofolate:5'-phosphoribosylglycinamide | H + N-Formyl-GAR + Tetrahydrofolate -> GAR + 10-Formyltetrahydrofolate | cytosol | 2.1.2.2 | mmp0178 or mmp0179 | -
rxn03147_c0: 1-(5-Phosphoribosyl)-5-amino-4-carboxyimidazole:L-aspartate ligase | 5'-Phosphoribosyl-4-carboxy-5-aminoimidazole + ATP + L-Aspartate -> 2 H + Phosphate + ADP + SAICAR | cytosol | 6.3.2.6 | mmp0540 | -
rxn03084_c0: 5'-Phosphoribosylformylglycinamide:L-glutamine amido-ligase | H2O + ATP + L-Glutamine + N-Formyl-GAR -> H + Phosphate + ADP + 5'-Phosphoribosylformylglycinamidine + L-Glutamate | cytosol | 6.3.5.3 | mmp0178 and (mmp0179 or mmp0882) and mmp0179 | -
rxn02937_c0: 2-(Formamido)-N1-(5-phosphoribosyl)acetamidine cyclo-ligase | ATP + 5'-Phosphoribosylformylglycinamidine <-> H + Phosphate + ADP + AIR | cytosol | 6.3.3.1 | mmp1254 or mmp0882 | -
rxn00775_c0: ADPribose ribophosphohydrolase | H2O + ADPribose -> ribose-5-phosphate + AMP | cytosol | 3.6.1.13 | mmp0339 | -
rxn00833_c0: 5'-Inosinate phosphoribohydrolase | ribose-5-phosphate + HYXN -> H2O + IMP | cytosol | 3.2.2.12 | - | -
rxn00515_c0: ATP:nucleoside-diphosphate phosphatransferase | ATP + IDP <-> ADP + ITP | cytosol | 2.7.4.6 | mmp0283 | -
rxn05234_c0: Ribonucleotide reductase: GTP | Reduced thioredoxin + GTP -> Oxidized thioredoxin + H2O + dGTP | cytosol | 1.17.4.2 | mmp0227 | -
rxn01353_c0: ATP:nucleoside-diphosphate phosphatransferase | ATP + dGDP <-> ADP + dGTP | cytosol | 2.7.4.6 | mmp0283 | -
rxn00790_c0: 5-Phosphoribosylamine:pyrophosphate phosphoribosyltransferase | H2O + L-Glutamine + PRPP -> PPi + L-Glutamate + 5-Phosphoribosylamine | cytosol | 2.4.2.14 | mmp1146 | -
rxn02895_c0: 5-Phospho-D-ribosylamine:glycine ligase (ADP-forming) | ATP + Glycine + 5-Phosphoribosylamine -> H + Phosphate + ADP + GAR | cytosol | 6.3.4.13 | mmp0392 | -
rxn02938_c0: 1-(5-Phospho-D-ribosyl)-5-amino-4-imidazolecarboxylate carboxy-lyase | H + 5'-Phosphoribosyl-4-carboxy-5-aminoimidazole -> CO2 + AIR | cytosol | 4.1.1.21 | mmp0282 | -
rxn00139_c0: AMP:pyrophosphate phosphoribosyltransferase | Adenine + PRPP -> PPi + AMP | cytosol | 2.4.2.7, 2.4.2.8 | mmp0660 or mmp0145 | -
rxn00065_c0: ATP pyrophosphate-lyase (cyclizing) | ATP -> PPi + cAMP | cytosol | 4.6.1.1 | mmp1064 or mmp1120 | -
rxn00237_c0: ATP:nucleoside-diphosphate phosphatransferase | ATP + GDP <-> ADP + GTP | cytosol | 2.7.4.6 | mmp0283 | -
rxn00062_c0: ATP phosphohydrolase (protein-secreting) | H2O + ATP -> H + Phosphate + ADP | cytosol | 3.6.1.3, 3.6.1.5, 3.6.1.8, 3.6.1.15, 3.6.3.1, 3.6.3.2, 3.6.3.3, 3.6.3.4, 3.6.3.5, 3.6.3.6, 3.6.3.7, 3.6.3.8, 3.6.3.9, 3.6.3.10, 3.6.3.11, 3.6.3.12, 3.6.3.14, 3.6.3.15, 3.6.3.16, 3.6.3.17, 3.6.3.18, 3.6.3.19, 3.6.3.20, 3.6.3.21, 3.6.3.22, 3.6.3.23, 3.6.3.24, 3.6.3.25, 3.6.3.26, 3.6.3.27, 3.6.3.28, 3.6.3.29, 3.6.3.30, 3.6.3.31, 3.6.3.32, 3.6.3.33, 3.6.3.34, 3.6.3.35, 3.6.3.36, 3.6.3.37, 3.6.3.38, 3.6.3.39, 3.6.3.40, 3.6.3.41, 3.6.3.42, 3.6.3.43, 3.6.3.44, 3.6.3.46, 3.6.3.47, 3.6.3.48, 3.6.3.49, 3.6.3.50, 3.6.3.51, 3.6.3.52, 3.6.3.53, 3.6.4.1, 3.6.4.2, 3.6.4.3, 3.6.4.4, 3.6.4.5, 3.6.4.6, 3.6.4.7, 3.6.4.8, 3.6.4.9, 3.6.4.10, 3.6.4.11, 3.6.1.- | - | -
rxn00379_c0: ATP:sulfate adenylyltransferase | H + ATP + Sulfate -> PPi + APS | cytosol | 2.7.7.4 | mmp0941 | -
rxn00134_c0: ATP:adenosine 5'-phosphotransferase | ATP + Adenosine -> ADP + AMP | cytosol | 2.7.1.20, 2.7.1.74 | mmp0418 | -
rxn00097_c0: ATP:AMP phosphotransferase | ATP + AMP -> 2 ADP | cytosol | 2.7.4.3 | mmp1031 | -